Marvinbryantia_formatexigens_I_52_DSM_14469 (opencobra/cobratoolbox): Pentose phosphate pathway
Organism: Marvinbryantia formatexigens
18 reactions and 22 genes.

1. Deoxyribokinase, EC 2.7.1.15
   ATP + 2-deoxy-D-ribose -> H+ + ADP + 2-deoxy-D-ribose 5-phosphate(2-)  (cytosol)
   Genes: 478749.5.peg.1171

2. 2-Deoxy-D-ribose-5-phosphate acetaldehyde-lyase
   2-deoxy-D-ribose 5-phosphate(2-) <-> acetaldehyde + Glyceraldehyde 3-phosphate  (cytosol)
   Genes: 478749.5.peg.3059

3. 2-dehydro-3-deoxy-D-gluconate-6-phosphate
   2-Dehydro-3-deoxy-D-gluconate 6-phosphate <-> pyruvate + Glyceraldehyde 3-phosphate  (cytosol)
   Genes: 478749.5.peg.3724

4. transketolase, EC 2.2.1.1
   alpha-D-Ribose 5-phosphate + D-xylulose 5-phosphate(2-) <-> Glyceraldehyde 3-phosphate + Sedoheptulose 7-phosphate  (cytosol)
   Genes: 478749.5.peg.4060 and 478749.5.peg.4061

5. transketolase, EC 2.2.1.1
   D-Erythrose 4-phosphate + D-xylulose 5-phosphate(2-) <-> Glyceraldehyde 3-phosphate + D-Fructose 6-phosphate  (cytosol)
   Genes: 478749.5.peg.4060 and 478749.5.peg.4061

6. ATPSedoheptulose 7-phosphate 1-phosphotransferase, EC 2.7.1, 2.7.1.11
   ATP + Sedoheptulose 7-phosphate -> H+ + ADP + Sedoheptulose 1,7-bisphosphate  (cytosol)
   Genes: 478749.5.peg.1572 or 478749.5.peg.2467 or 478749.5.peg.2536 or 478749.5.peg.4056

7. Sedoheptulose 1,7-bisphosphate D-glyceraldehyde-3-phosphate-lyase, EC 4.1.2, 4.1.2.13
   Sedoheptulose 1,7-bisphosphate <-> Dihydroxyacetone phosphate + D-Erythrose 4-phosphate  (cytosol)
   Genes: 478749.5.peg.1172 or 478749.5.peg.2466 or 478749.5.peg.704

8. 2-Deoxy-D-ribose 1-phosphate 1,5-phosphomutase Pentose phosphate pathway EC:5.4.2.7
   2-Deoxy-D-ribose 1-phosphate <-> 2-deoxy-D-ribose 5-phosphate(2-)  (cytosol)
   Genes: 478749.5.peg.3057

9. Gluconate dehydratase
   D-gluconate -> H2O + 2-Dehydro-3-deoxy-D-gluconate  (cytosol)
   Genes: 478749.5.peg.844

10. 6-phosphogluconolactonase, EC 3.1.1.31
   H2O + 6-phospho-D-glucono-1,5-lactone -> H+ + 6-Phospho-D-gluconate  (cytosol)
   Genes: 478749.5.peg.1285

11. phosphopentomutase, EC 5.4.2, 5.4.2.2, 5.4.2.7
   alpha-D-Ribose 1-phosphate <-> alpha-D-Ribose 5-phosphate  (cytosol)
   Genes: 478749.5.peg.3057

12. phosphoribosylpyrophosphate synthetase, EC 2.7.6.1
   ATP + alpha-D-Ribose 5-phosphate <-> H+ + AMP + 5-Phospho-alpha-D-ribose 1-diphosphate  (cytosol)
   Genes: 478749.5.peg.1213 or 478749.5.peg.252

13. ribose-5-phosphate isomerase, EC 5.3.1.6
   alpha-D-Ribose 5-phosphate <-> D-ribulose 5-phosphate(2-)  (cytosol)
   Genes: 478749.5.peg.3044

14. ribulose 5-phosphate 3-epimerase, EC 5.1.3.1
   D-ribulose 5-phosphate(2-) <-> D-xylulose 5-phosphate(2-)  (cytosol)
   Genes: 478749.5.peg.2567

15. ribokinase, EC 2.7.1.15
   ATP + D-ribose -> H+ + ADP + alpha-D-Ribose 5-phosphate  (cytosol)
   Genes: 478749.5.peg.1171

16. D-ribulokinase
   ATP + D-ribulose -> H+ + ADP + D-ribulose 5-phosphate(2-)  (cytosol)
   Genes: 478749.5.peg.2800

17. L-ribulokinase (L-ribulose), EC 2.7.1.16
   ATP + L-Ribulose -> H+ + ADP + L-Ribulose 5-phosphate  (cytosol)
   Genes: 478749.5.peg.2800

18. xylulokinase, EC 2.7.1.17
   ATP + D-xylulose -> H+ + ADP + D-xylulose 5-phosphate(2-)  (cytosol)
   Genes: 478749.5.peg.2026 or 478749.5.peg.89

Genes: 478749.5.peg.1171, 478749.5.peg.3059, 478749.5.peg.3724, 478749.5.peg.1172, 478749.5.peg.2466, 478749.5.peg.704, 478749.5.peg.844, 478749.5.peg.1572, 478749.5.peg.2467, 478749.5.peg.2536, 478749.5.peg.4056, 478749.5.peg.1285, 478749.5.peg.3057, 478749.5.peg.1213, 478749.5.peg.252, 478749.5.peg.2800, 478749.5.peg.2567, 478749.5.peg.3044, 478749.5.peg.4060, 478749.5.peg.4061, 478749.5.peg.2026, 478749.5.peg.89